1265.0 (lanl/friendlyNets): genome-scale metabolic model of Ruminococcus flavefaciens
File 1265.0.xml in the GitHub repository lanl/friendlyNets.

The model has 1050 reactions, 1026 metabolites and 934 genes. Metabolites by compartment: cytosol 942, extracellular space 84.
The model file names no subsystems; reactions are grouped by the subsystem or pathway that their identifiers have in BiGG, VMH, KEGG or MetaCyc, so a group may be only a fragment of its pathway.

Subsystems (reactions, genes):
- Reactions with no subsystem: 263, 289
- Transport: 94, 114
- Exchange and demand reactions: 87, 0
- Purine metabolism: 59, 56
- Pyrimidine metabolism: 53, 47
- Fatty acid biosynthesis: 24, 34
- Cysteine and methionine metabolism: 21, 26
- Arginine and proline metabolism: 19, 18
- Phenylalanine, tyrosine and tryptophan biosynthesis: 19, 20
- Amino sugar and nucleotide sugar metabolism: 17, 32
- Porphyrin and chlorophyll metabolism: 17, 4
- Glycine, serine and threonine metabolism: 15, 22
- Lysine biosynthesis: 15, 10
- Glycolysis / Gluconeogenesis: 15, 29
- Starch and sucrose metabolism: 13, 31
- Pentose and glucuronate interconversions: 13, 18
- Alanine, aspartate and glutamate metabolism: 13, 35
- Nicotinate and nicotinamide metabolism: 13, 11
- Terpenoid backbone biosynthesis: 13, 10
- Pantothenate and CoA biosynthesis: 11, 7
- Histidine metabolism: 11, 19
- Lipopolysaccharide biosynthesis: 11, 22
- Ubiquinone and other terpenoid-quinone biosynthesis: 11, 5
- Riboflavin metabolism: 10, 6
- Valine, leucine and isoleucine biosynthesis: 10, 12
- biotin biosynthesis I: 10, 13
- Fructose and mannose metabolism: 9, 16
- One carbon pool by folate: 9, 8
- Galactose metabolism: 9, 22
- Folate biosynthesis: 8, 8
- Peptidoglycan biosynthesis: 7, 6
- Citrate cycle (TCA cycle): 7, 15
- Thiamine metabolism: 7, 5
- Pentose phosphate pathway: 7, 17
- Glyoxylate and dicarboxylate metabolism: 6, 11
- Fatty acid elongation: 6, 2
- Biotin metabolism: 6, 1
- Streptomycin biosynthesis: 5, 17
- Glycerophospholipid metabolism: 5, 16
- Valine, leucine and isoleucine degradation: 5, 3
- Propanoate metabolism: 5, 12
- Vitamin B6 metabolism: 5, 3
- Pyruvate metabolism: 4, 9
- Nitrogen metabolism: 4, 4
- Glutathione metabolism: 3, 5
- Methane metabolism: 3, 6
- Phenylalanine metabolism: 3, 16
- Carbon fixation in photosynthetic organisms: 3, 11
- superpathway of chorismate metabolism: 3, 1
- ubiquinol-8 biosynthesis (eukaryotic): 3, 0
- glycine biosynthesis II: 3, 0
- Lysine degradation: 2, 1
- Taurine and hypotaurine metabolism: 2, 2
- Inositol phosphate metabolism: 2, 1
- Fatty Acid Degradation: 2, 2
- Phosphonate and phosphinate metabolism: 2, 2
- Butanoate metabolism: 2, 11
- D-Glutamine and D-glutamate metabolism: 2, 2
- ATP biosynthesis: 2, 6
- D-Alanine metabolism: 2, 7
- Sulfur metabolism: 2, 1
- long-chain fatty acid activation: 2, 10
- Glycerolipid metabolism: 2, 7
- enterobacterial common antigen biosynthesis: 2, 1
- thiazole biosynthesis II (aerobic bacteria): 2, 3
- S-adenosyl-L-methionine cycle I: 1, 1
- superpathway of (Kdo)2-lipid A biosynthesis: 1, 1
- (aminomethyl)phosphonate degradation: 1, 1
- poly(ribitol phosphate) wall teichoic acid biosynthesis I (B. subtilis): 1, 1
- L-lysine biosynthesis I: 1, 1
- superoxide radicals degradation: 1, 1
- rubber biosynthesis: 1, 1
- ophiobolin F biosynthesis: 1, 1
- aerobic respiration I (cytochrome c): 1, 1
- Selenocompound metabolism: 1, 1
- Benzoate degradation: 1, 2
- Carbon fixation pathways in prokaryotes: 1, 1
- beta-Alanine metabolism: 1, 1
- Aminobenzoate degradation: 1, 4
- 9-decynoate biosynthesis: 1, 4
- sedoheptulose bisphosphate bypass: 1, 2
- thiamine diphosphate biosynthesis I (E. coli): 1, 1
- molybdenum cofactor biosynthesis: 1, 1
- thiazole biosynthesis I (facultative anaerobic bacteria): 1, 1
- reductive acetyl coenzyme A pathway I (homoacetogenic bacteria): 1, 1
- methylerythritol phosphate pathway I: 1, 1
- UDP-N-acetyl-beta-L-fucosamine biosynthesis: 1, 1
- glycogen degradation I: 1, 3
- Tryptophan metabolism: 1, 0
- L-lysine degradation VII: 1, 0
- trehalose biosynthesis I: 1, 0
- pyridoxal 5'-phosphate biosynthesis II: 1, 0
- L-histidine degradation V: 1, 0
- mixed acid fermentation: 1, 0
- assimilatory sulfate reduction II: 1, 0

Biomass reaction biomass: 0.00719528 Siroheme + 0.00719528 Mn2+ + 0.0251172 Phosphatidylglycerol dioctadecanoyl + 0.00719528 Heme + 0.0251172 Stearoylcardiolipin (B. subtilis) + 0.00309563 Stearoyllipoteichoic acid (n=24), linked, N-acetyl-D-glucosamine + 0.00309563 tcam + 0.00309563 Stearoyllipoteichoic acid (n=24), linked, D-alanine substituted + 0.00719528 Cl- + 0.0116907 dGTP + 0.00719528 S-Adenosyl-L-methionine + 0.409331 Glycine + 0.176189 L-Phenylalanine + RNA transcription + Protein biosynthesis + 0.161028 L-Proline + 0.00719528 Calomide + 0.00719528 Tetrahydrofolate + 0.00719528 FAD + 0.0544956 L-Tryptophan + 0.0151845 TTP + 0.0424026 GTP + 0.00309563 glycerol teichoic acid (n=45), linked, unsubstituted + 0.11104 L-Tyrosine + 0.186842 L-Threonine + 0.00309563 Stearoyllipoteichoic acid (n=24), linked, unsubstituted + 0.267561 L-Alanine + 0.00719528 Sulfate + 0.0261242 CTP + 0.00309563 Stearoyllipoteichoic acid (n=24), linked, glucose substituted + 0.261005 L-Glutamine + 0.0251172 phosphatidylethanolamine dioctadecanoyl + 41.2914 ATP + 0.00719528 NADP + 0.056954 L-Cysteine + 0.00719528 Fe2+ + 0.00719528 BIOT + 0.193398 L-Arginine + 0.00719528 Putrescine + 0.34746 L-Leucine + 0.00719528 UDP-N-acetylglucosamine + 0.00719528 CoA + 0.00719528 ACP + 0.00719528 Spermidine + 0.148326 L-Aspartate + 0.00719528 TPP + 0.00309563 glycerol teichoic acid (n=45), linked, D-ala substituted + 0.00719528 Mg + 0.00309563 Bactoprenyl diphosphate + 0.00719528 NAD + DNA replication + 0.261005 L-Glutamate + 0.00309563 Peptidoglycan polymer (n subunits) + 0.0151845 dATP + 0.00719528 FMN + 0.00719528 Ca2+ + 0.00719528 K+ + 0.216753 L-Serine + 0.00719528 GSH + 0.00719528 Zn2+ + 0.00719528 Menaquinone 8 + 0.307716 L-Valine + 0.148326 L-Asparagine + 41.257 H+ + 0.0819482 L-Histidine + 0.113498 L-Methionine + 0.0116907 dCTP + 0.00719528 Riboflavin + 0.270429 L-Isoleucine + 0.0282247 UTP + 0.00719528 5-Methyltetrahydrofolate + 0.00719528 fe3 + 0.323695 L-Lysine + 0.00719528 10-Formyltetrahydrofolate + 0.00309563 glycerol teichoic acid (n=45), linked, glucose substituted + 0.00719528 Ubiquinone-8 + 0.00719528 Co2+ + 0.00719528 Cu2+ + 0.00719528 Pyridoxal phosphate + 0.00719528 2-Demethylmenaquinone 8 => 0.00719528 apo-ACP + 0.00719528 Dimethylbenzimidazole + Biomass + 0.00719528 Cobinamide + 41.2498 Phosphate + 41.257 ADP + 0.0123825 Peptidoglycan polymer (n-1 subunits) + 45.354 H2O + 0.184897 PPi